Phenylalanine, tyrosine and tryptophan biosynthesis in an organism or community that the file does not name
Subsystem of S20_minglc_871_04-11-2021 (andreas-wagner-uzh/community-assembly-2022), a genome-scale metabolic model of an organism or community that the file does not name. It holds 3 reactions.
The model file names no subsystems; reactions are grouped by the subsystem or pathway that their identifiers have in BiGG, VMH, KEGG or MetaCyc, so a group may be only a fragment of its pathway.

- NADP + quin <=> NADPH + H+ + 3dhq in the cytosol. L-quinate:NADP+ 3-oxidoreductase, no gene assigned.
- NADP + Pretyrosine => NADPH + CO2 + H+ + L-Tyrosine in the cytosol. L-arogenate:NAD+ oxidoreductase, no gene assigned.
- NH3 + chor => H2O + Pyruvate + anth in the cytosol. Chorismate pyruvate-lyase (amino-accepting), no gene assigned.